Nitrogen metabolism - Idiomarina sp. OT37-5b
KEGG pathway idt00910
Organism: Idiomarina sp. OT37-5b (Prokaryotes > Bacteria > other Gammaproteobacteria > Idiomarina)
Genes are placed on KEGG's reference pathway by orthology. The organism may not use every step.
Only part of this genome's gene assignments is listed here.
Class: Metabolism > Energy metabolism

Denitrification, nitrate => nitrogen (module M00529, partly present)
1) Nitrate <=> Nitrite. Nitrite + Acceptor + H2O <=> Nitrate + Reduced acceptor (R00798, EC 1.7.99.-). Catalysed by nitrate reductase / nitrite oxidoreductase, alpha subunit: C5610_00550; nitrate reductase / nitrite oxidoreductase, beta subunit: narH (C5610_00555); nitrate reductase gamma subunit: narI (C5610_00565).
2) Nitrite => Nitric oxide. Nitric oxide + H2O + Ferricytochrome c <=> Nitrite + Ferrocytochrome c + H+ (R00783, EC 1.7.2.1). Catalysed by nitrite reductase (NO-forming): C5610_03350. Alternatively: Nitric oxide + H2O + Oxidized azurin <=> Nitrite + Reduced azurin + H+ (R00785, EC 1.7.2.1). Catalysed by nitrite reductase (NO-forming): C5610_03350.
3) Nitric oxide => Nitrous oxide. 2 Nitric oxide + 2 Ferrocytochrome c + 2 H+ <=> Nitrous oxide + 2 Ferricytochrome c + H2O (R00294, EC 1.7.2.5). Catalysed by nitric oxide reductase subunit B: C5610_00590.
4) Nitrous oxide => Nitrogen. Reaction R02804.

Further reactions
  Nitrate => Nitrite. Nitrate + Hydroquinone <=> Nitrite + Quinone + H2O (R09497, EC 1.7.5.1). Catalysed by nitrate reductase / nitrite oxidoreductase, alpha subunit: C5610_00550; nitrate reductase / nitrite oxidoreductase, beta subunit: narH; nitrate reductase gamma subunit: narI.
  Ammonia => L-Glutamine. ATP + L-Glutamate + Ammonia <=> ADP + Orthophosphate + L-Glutamine (R00253, EC 6.3.1.2). Catalysed by glutamine synthetase: glnA (C5610_12785).
  L-Glutamate <=> Ammonia. L-Glutamate + NAD+ + H2O <=> 2-Oxoglutarate + Ammonia + NADH + H+ (R00243, EC 1.4.1.2). Catalysed by glutamate dehydrogenase: C5610_06145.
  L-Glutamate <=> Ammonia. L-Glutamate + NADP+ + H2O <=> 2-Oxoglutarate + Ammonia + NADPH + H+ (R00248, EC 1.4.1.13, 1.4.1.4). Catalysed by glutamate dehydrogenase (NADP+): C5610_11345; glutamate synthase (NADPH) large chain: C5610_03360; glutamate synthase (NADPH) small chain: C5610_03365.
  L-Glutamine => L-Glutamate. 2 L-Glutamate + NADP+ <=> L-Glutamine + 2-Oxoglutarate + NADPH + H+ (R00114, EC 1.4.1.13). Catalysed by glutamate synthase (NADPH) large chain: C5610_03360; glutamate synthase (NADPH) small chain: C5610_03365.
  CO2 => HCO3-. HCO3- + H+ <=> CO2 + H2O (R10092, EC 4.2.1.1). Catalysed by carbonic anhydrase: C5610_08870.
